One subsystem of AAA027D23Balanced (celawson87/reverseEcology), a genome-scale metabolic model of an organism or community that the file does not name: 18 reactions and 1 gene.

- H2O + ala-L-Thr-L <=> L-Threonine + L-Alanine in the cytoplasm. aminopeptidase, encoded by kb|g.236157.CDS.118.
- H2O + ala-L-glu-L <=> L-Alanine + L-Glutamate in the cytoplasm. aminopeptidase, encoded by kb|g.236157.CDS.118.
- H2O + gly-glu-L <=> Glycine + L-Glutamate in the cytoplasm. aminopeptidase, encoded by kb|g.236157.CDS.118.
- H2O + gly-asp-L <=> Glycine + L-Aspartate in the cytoplasm. aminopeptidase (EC 3.4.13.18), encoded by kb|g.236157.CDS.118.
- H2O + Gly-Cys <=> Glycine + L-Cysteine in the cytoplasm. Gly-Cys aminopeptidase (EC 3.4.11.2), encoded by kb|g.236157.CDS.118.
- H2O + gly-asn-L <=> Glycine + L-Asparagine in the cytoplasm. aminopeptidase, encoded by kb|g.236157.CDS.118.
- H2O + Gly-Leu <=> Glycine + L-Leucine in the cytoplasm. Gly-Leu aminopeptidase (EC 3.4.11.2), encoded by kb|g.236157.CDS.118.
- H2O + L-alanylglycine <=> Glycine + L-Alanine in the cytoplasm. aminopeptidase (EC 3.4.13.18), encoded by kb|g.236157.CDS.118.
- H2O + Cys-Gly <=> Glycine + L-Cysteine in the cytoplasm. membrane alanyl aminopeptidase (EC 3.4.11.2, 3.4.11.1, 3.4.11.23, 3.4.13.3), encoded by kb|g.236157.CDS.118.
- H2O + Gly-Gln <=> Glycine + L-Glutamine in the cytoplasm. aminopeptidase (EC 3.4.13.18), encoded by kb|g.236157.CDS.118.
- H2O + Gly-Phe <=> Glycine + L-Phenylalanine in the cytoplasm. Gly-Phe aminopeptidase (EC 3.4.11.2), encoded by kb|g.236157.CDS.118.
- H2O + Gly-Tyr <=> Glycine + L-Tyrosine in the cytoplasm. Gly-Try aminopeptidase (EC 3.4.11.2), encoded by kb|g.236157.CDS.118.
- H2O + Gly-Met <=> Glycine + L-Methionine in the cytoplasm. aminopeptidase (EC 3.4.13.18), encoded by kb|g.236157.CDS.118.
- H2O + Ala-Gln <=> L-Alanine + L-Glutamine in the cytoplasm. aminopeptidase (EC 3.4.13.18), encoded by kb|g.236157.CDS.118.
- H2O + ala-L-asp-L <=> L-Alanine + L-Aspartate in the cytoplasm. aminopeptidase (EC 3.4.13.18), encoded by kb|g.236157.CDS.118.
- H2O + Ala-His <=> L-Alanine + L-Histidine in the cytoplasm. aminopeptidase (EC 3.4.13.18), encoded by kb|g.236157.CDS.118.
- H2O + gly-pro-L => Glycine + H+ + L-Proline in the cytoplasm. aminopeptidase, encoded by kb|g.236157.CDS.118.
- H2O + Ala-Leu => L-Alanine + L-Leucine in the cytoplasm. aminopeptidase (EC 3.4.13.18), encoded by kb|g.236157.CDS.118.

Subsystem: Recycling of Peptidoglycan Amino Acids|Protein degradation